One subsystem of allFastcore_output (diCenzo-GC/Tn-Core), a genome-scale metabolic model of an organism or community that the file does not name: 12 reactions and 10 genes.
The model file names no subsystems; reactions are grouped by the subsystem or pathway that their identifiers have in BiGG, VMH, KEGG or MetaCyc, so a group may be only a fragment of its pathway.

- NADP + Isocitrate <-> H+ + NADPH + Oxalosuccinate in the cytosol. Isocitrate:NADP+ oxidoreductase (decarboxylating) (EC 1.1.1.42), encoded by smc00480. PROTEIN_ASSOCIATION:icd;KEGG_RID:R01899;PROTEIN_CLASS:1.1.1.42
- H+ + Oxalosuccinate -> CO2 + 2-Oxoglutarate in the cytosol. Oxalosuccinate:NADP+ oxidoreductase (decarboxylating) (EC 1.1.1.42, 4.1.1.-), encoded by smc00480. PROTEIN_ASSOCIATION:icd;KEGG_RID:R00268;PROTEIN_CLASS:1.1.1.42
- H+ + 2-Oxoglutarate + TPP -> CO2 + 3-Carboxy-1-hydroxypropyl-ThPP in the cytosol. 2-Oxoglutarate:Thiamin diphosphate 2-oxidoreductase(decarboxylating (EC 1.2.4.2), encoded by smc02482. PROTEIN_ASSOCIATION:sucA;KEGG_RID:R00621;PROTEIN_CLASS:1.2.4.2
- Lipoamide + 3-Carboxy-1-hydroxypropyl-ThPP -> TPP + S-Succinyldihydrolipoamide in the cytosol. 3-Carboxy-1-hydroxypropyl-ThPP:lipoamde (EC 1.2.4.2), encoded by smc02482. PROTEIN_ASSOCIATION:sucA;KEGG_RID:R03316;PROTEIN_CLASS:1.2.4.2
- Dihydrolipoamide + Succinyl-CoA <-> CoA + S-Succinyldihydrolipoamide in the cytosol. succinyl-CoA:enzyme N6-(dihydrolipoyl)lysine S-succinyltransferase (EC 2.3.1.61), encoded by smc02483 and smc02482. PROTEIN_ASSOCIATION:(sucB and sucA);KEGG_RID:R02570;PROTEIN_CLASS:2.3.1.61
- NAD + L-Malate <-> H+ + NADH + Oxaloacetate in the cytosol. (S)-malate:NAD+ oxidoreductase (EC 1.1.1.299, 1.1.1.37), encoded by smc02479. PROTEIN_ASSOCIATION:mdh;KEGG_RID:R00342;PROTEIN_CLASS:1.1.1.37
- Acetyl-CoA + H2O + Oxaloacetate -> H+ + CoA + Citrate in the cytosol. Citrate oxaloacetate-lyase ((pro-3S)-CH2COO- -> acetyl-CoA) (EC 2.3.3.1, 2.3.3.16, 2.3.3.3), encoded by smc02087. PROTEIN_ASSOCIATION:gltA;KEGG_RID:R00351;PROTEIN_CLASS:2.3.3.1
- Citrate <-> H2O + cis-Aconitate in the cytosol. citrate hydro-lyase (EC 4.2.1.3, 4.2.1.4), encoded by smc03846. PROTEIN_ASSOCIATION:acnA;KEGG_RID:R01325;PROTEIN_CLASS:4.2.1.3
- Isocitrate <-> H2O + cis-Aconitate in the cytosol. isocitrate hydro-lyase (EC 4.2.1.3), encoded by smc03846. PROTEIN_ASSOCIATION:acnA;KEGG_RID:R01900;PROTEIN_CLASS:4.2.1.3
- ATP + H2CO3 + Pyruvate <-> H+ + ADP + Phosphate + Oxaloacetate in the cytosol. Pyruvate:carbon-dioxide ligase (ADP-forming) (EC 6.4.1.1), encoded by smc03895. PROTEIN_ASSOCIATION:pyc;KEGG_RID:R00344;PROTEIN_CLASS:6.4.1.1
- L-Malate <-> Fumarate + H2O in the cytosol. (S)-Malate hydro-lyase (EC 4.2.1.2), encoded by smc00149. PROTEIN_ASSOCIATION:fumC;KEGG_RID:R01082;PROTEIN_CLASS:4.2.1.2
- ATP + CoA + Succinate <-> ADP + Phosphate + Succinyl-CoA in the cytosol. Succinate:CoA ligase (ADP-forming) (EC 6.2.1.5), encoded by smc02480 and smc02481. PROTEIN_ASSOCIATION:(sucC and sucD);KEGG_RID:R00405;PROTEIN_CLASS:6.2.1.4

Subsystem: Citrate cycle (TCA cycle)